One subsystem of Generated by homology with MetaCyc database (JunGeng/Microbiota-D3), a genome-scale metabolic model of Streptococcus vestibularis ATCC 49124: 6 reactions and 9 genes.

1. 1,2-diacylglycerol 3-alpha-glucosyltransferase;alpha-monoglucosyldiacylglycerol synthase, EC 2.4.1.337
   UDP-alpha-D-glucose + 1,2-Diacyl-sn-glycerol => 1,2-Diacyl-3-O-(alpha-D-glucopyranosyl)-sn-glycerol + H+ + UDP  (system)
   Genes: WP_003097641.1

2. polyisoprenyl-teichoic acid--peptidoglycan teichoic acid transferase
   1,2-Diacyl-3-O-(alpha-D-glucopyranosyl)-sn-glycerol + CPD-19330 => H+ + 3-O-{{[6-O-(choline-phospho)-N-acetyl-alpha-D-galactosaminyl]-(1->3)-[6-O-(choline-phospho)-N-acetyl-beta-D-galactosaminyl]-[6-O-(phosphoribitol)]-beta-D-glucosyl-(1->3)-2-acetamido-4-amino-2,4,6-trideoxy-beta-D-galactosyl}n-(1->3)-alpha-D-glucosyl}-1,2-diacylglycerol- + di-trans,octa-cis-undecaprenyl diphosphate  (system)
   Genes: WP_003092224.1 or WP_003097087.1 or WP_003097537.1

3. type IV teichoic acid flippase
   =>
   Genes: WP_003097109.1

4. Rbo-P-Glc-AATGal-PP-undecaprenol N-acetyl-D-galactosamine transferase
   UDP-N-acetyl-alpha-D-galactosamine + (Rib-ol)-P-Glc-AATGal-PP-undecaprenol => GalNAc-(Rib-ol)-P-Glc-AATGal-PP-undecaprenol + H+ + UDP  (system)
   Genes: EL076_RS06785 [WP_003093361.1] or WP_003097099.1

5. D-alanine carrier protein:PG D-alanyltransferase
   D-Ala-DltC + L-1-PHOSPHATIDYL-GLYCEROL => 1-Phosphatidyl-2-O-D-Ala-Glycerol + ACP  (system)
   Genes: WP_003097418.1

6. D-alanine--[D-alanyl carrier protein] ligase;D-alanine--[D-alanine carrier protein] ligase, EC 6.2.1.54
   ATP + D-alanine + ACP => AMP + D-Ala-DltC + diphosphate  (system)
   Genes: dltA [WP_003094058.1]

Subsystem: type IV lipoteichoic acid biosynthesis (S. pneumoniae)